A KEGG organism pathway
Organism: Psychrobacter sp. PAMC27889 (Prokaryotes > Bacteria > other Gammaproteobacteria > Psychrobacter)
The steps and any description are KEGG's general ones. This genome's genes are matched to them by orthology.
Only part of this genome's gene assignments is listed here.

## Reaction sequence 1
(1) Acetyl-[acyl-carrier protein] + Malonyl-[acyl-carrier protein] => Acetoacetyl-[acp]. Acetyl-[acyl-carrier protein] + Malonyl-[acyl-carrier protein] <=> Acetoacetyl-[acp] + CO2 + Acyl-carrier protein (R04355, EC 2.3.1.179, 2.3.1.41). Catalysed by 3-oxoacyl-[acyl-carrier-protein] synthase I: E5677_01235; 3-oxoacyl-[acyl-carrier-protein] synthase II: fabF (E5677_00800).
(2) Acetoacetyl-[acp] => (3R)-3-Hydroxybutanoyl-[acyl-carrier protein]. (3R)-3-Hydroxybutanoyl-[acyl-carrier protein] + NADP+ <=> Acetoacetyl-[acp] + NADPH + H+ (R04533, EC 1.1.1.100). Catalysed by 3-oxoacyl-[acyl-carrier protein] reductase: E5677_08235, fabG (E5677_10410).
(3) (3R)-3-Hydroxybutanoyl-[acyl-carrier protein] => But-2-enoyl-[acyl-carrier protein]. (3R)-3-Hydroxybutanoyl-[acyl-carrier protein] <=> But-2-enoyl-[acyl-carrier protein] + H2O (R04428, EC 4.2.1.59). Catalysed by 3-hydroxyacyl-[acyl-carrier-protein] dehydratase: fabZ (E5677_09345).
(4) But-2-enoyl-[acyl-carrier protein] => Butyryl-[acp]. Butyryl-[acp] + NAD+ <=> But-2-enoyl-[acyl-carrier protein] + NADH + H+ (R04429, EC 1.3.1.9). Catalysed by enoyl-[acyl-carrier protein] reductase I: E5677_06270. Alternatively: Butyryl-[acp] + NADP+ <=> But-2-enoyl-[acyl-carrier protein] + NADPH + H+ (R04430, EC 1.3.1.10). Catalysed by enoyl-[acyl-carrier protein] reductase I: E5677_06270.
(5) Butyryl-[acp] + Malonyl-[acyl-carrier protein] => 3-Oxohexanoyl-[acp]. Butyryl-[acp] + Malonyl-[acyl-carrier protein] <=> 3-Oxohexanoyl-[acp] + CO2 + Acyl-carrier protein (R04952, EC 2.3.1.179, 2.3.1.41). Catalysed by 3-oxoacyl-[acyl-carrier-protein] synthase I: E5677_01235; 3-oxoacyl-[acyl-carrier-protein] synthase II: fabF.
(6) 3-Oxohexanoyl-[acp] => (3R)-3-Hydroxyhexanoyl-[acyl-carrier protein]. (3R)-3-Hydroxyhexanoyl-[acyl-carrier protein] + NADP+ <=> 3-Oxohexanoyl-[acp] + NADPH + H+ (R04953, EC 1.1.1.100). Catalysed by 3-oxoacyl-[acyl-carrier protein] reductase: E5677_08235, fabG.
(7) (3R)-3-Hydroxyhexanoyl-[acyl-carrier protein] => trans-Hex-2-enoyl-[acp]. (3R)-3-Hydroxyhexanoyl-[acyl-carrier protein] <=> trans-Hex-2-enoyl-[acp] + H2O (R04954, EC 4.2.1.59). Catalysed by 3-hydroxyacyl-[acyl-carrier-protein] dehydratase: fabZ.
(8) trans-Hex-2-enoyl-[acp] => Hexanoyl-[acp]. Hexanoyl-[acp] + NAD+ <=> trans-Hex-2-enoyl-[acp] + NADH + H+ (R04955, EC 1.3.1.9). Catalysed by enoyl-[acyl-carrier protein] reductase I: E5677_06270. Alternatively: Hexanoyl-[acp] + NADP+ <=> trans-Hex-2-enoyl-[acp] + NADPH + H+ (R04956, EC 1.3.1.10). Catalysed by enoyl-[acyl-carrier protein] reductase I: E5677_06270.
(9) Hexanoyl-[acp] + Malonyl-[acyl-carrier protein] => 3-Oxooctanoyl-[acp]. Hexanoyl-[acp] + Malonyl-[acyl-carrier protein] <=> 3-Oxooctanoyl-[acp] + CO2 + Acyl-carrier protein (R04957, EC 2.3.1.179, 2.3.1.41). Catalysed by 3-oxoacyl-[acyl-carrier-protein] synthase I: E5677_01235; 3-oxoacyl-[acyl-carrier-protein] synthase II: fabF.
(10) 3-Oxooctanoyl-[acp] => (3R)-3-Hydroxyoctanoyl-[acyl-carrier protein]. (3R)-3-Hydroxyoctanoyl-[acyl-carrier protein] + NADP+ <=> 3-Oxooctanoyl-[acp] + NADPH + H+ (R04536, EC 1.1.1.100). Catalysed by 3-oxoacyl-[acyl-carrier protein] reductase: E5677_08235, fabG.
(11) (3R)-3-Hydroxyoctanoyl-[acyl-carrier protein] => trans-Oct-2-enoyl-[acp]. (3R)-3-Hydroxyoctanoyl-[acyl-carrier protein] <=> trans-Oct-2-enoyl-[acp] + H2O (R04537, EC 4.2.1.59). Catalysed by 3-hydroxyacyl-[acyl-carrier-protein] dehydratase: fabZ.
(12) trans-Oct-2-enoyl-[acp] => Octanoyl-[acp]. Octanoyl-[acp] + NAD+ <=> trans-Oct-2-enoyl-[acp] + NADH + H+ (R04958, EC 1.3.1.9). Catalysed by enoyl-[acyl-carrier protein] reductase I: E5677_06270. Alternatively: Octanoyl-[acp] + NADP+ <=> trans-Oct-2-enoyl-[acp] + NADPH + H+ (R04959, EC 1.3.1.10). Catalysed by enoyl-[acyl-carrier protein] reductase I: E5677_06270.
(13) Octanoyl-[acp] + Malonyl-[acyl-carrier protein] => 3-Oxodecanoyl-[acp]. Octanoyl-[acp] + Malonyl-[acyl-carrier protein] <=> 3-Oxodecanoyl-[acp] + CO2 + Acyl-carrier protein (R04960, EC 2.3.1.179, 2.3.1.41). Catalysed by 3-oxoacyl-[acyl-carrier-protein] synthase I: E5677_01235; 3-oxoacyl-[acyl-carrier-protein] synthase II: fabF.
(14) 3-Oxodecanoyl-[acp] => (3R)-3-Hydroxydecanoyl-[acyl-carrier protein]. (3R)-3-Hydroxydecanoyl-[acyl-carrier protein] + NADP+ <=> 3-Oxodecanoyl-[acp] + NADPH (R04534, EC 1.1.1.100). Catalysed by 3-oxoacyl-[acyl-carrier protein] reductase: E5677_08235, fabG.
(15) (3R)-3-Hydroxydecanoyl-[acyl-carrier protein] => trans-Dec-2-enoyl-[acp]. (3R)-3-Hydroxydecanoyl-[acyl-carrier protein] <=> trans-Dec-2-enoyl-[acp] + H2O (R04535, EC 4.2.1.59). Catalysed by 3-hydroxyacyl-[acyl-carrier-protein] dehydratase: fabZ.
(16) trans-Dec-2-enoyl-[acp] => Decanoyl-[acp]. Decanoyl-[acp] + NAD+ <=> trans-Dec-2-enoyl-[acp] + NADH + H+ (R04961, EC 1.3.1.9). Catalysed by enoyl-[acyl-carrier protein] reductase I: E5677_06270. Alternatively: Decanoyl-[acp] + NADP+ <=> trans-Dec-2-enoyl-[acp] + NADPH + H+ (R04962, EC 1.3.1.10). Catalysed by enoyl-[acyl-carrier protein] reductase I: E5677_06270.
(17) Decanoyl-[acp] + Malonyl-[acyl-carrier protein] => 3-Oxododecanoyl-[acp]. Decanoyl-[acp] + Malonyl-[acyl-carrier protein] <=> 3-Oxododecanoyl-[acp] + CO2 + Acyl-carrier protein (R04963, EC 2.3.1.179, 2.3.1.41). Catalysed by 3-oxoacyl-[acyl-carrier-protein] synthase I: E5677_01235; 3-oxoacyl-[acyl-carrier-protein] synthase II: fabF.
(18) 3-Oxododecanoyl-[acp] => (3R)-3-Hydroxydodecanoyl-[acyl-carrier protein]. (3R)-3-Hydroxydodecanoyl-[acyl-carrier protein] + NADP+ <=> 3-Oxododecanoyl-[acp] + NADPH + H+ (R04964, EC 1.1.1.100). Catalysed by 3-oxoacyl-[acyl-carrier protein] reductase: E5677_08235, fabG.
(19) (3R)-3-Hydroxydodecanoyl-[acyl-carrier protein] => trans-Dodec-2-enoyl-[acp]. (3R)-3-Hydroxydodecanoyl-[acyl-carrier protein] <=> trans-Dodec-2-enoyl-[acp] + H2O (R04965, EC 4.2.1.59). Catalysed by 3-hydroxyacyl-[acyl-carrier-protein] dehydratase: fabZ.
(20) trans-Dodec-2-enoyl-[acp] => Dodecanoyl-[acyl-carrier protein]. Dodecanoyl-[acyl-carrier protein] + NAD+ <=> trans-Dodec-2-enoyl-[acp] + NADH + H+ (R04724, EC 1.3.1.9). Catalysed by enoyl-[acyl-carrier protein] reductase I: E5677_06270. Alternatively: Dodecanoyl-[acyl-carrier protein] + NADP+ <=> trans-Dodec-2-enoyl-[acp] + NADPH + H+ (R04725, EC 1.3.1.10). Catalysed by enoyl-[acyl-carrier protein] reductase I: E5677_06270.
(21) Dodecanoyl-[acyl-carrier protein] + Malonyl-[acyl-carrier protein] => 3-Oxotetradecanoyl-[acp]. Dodecanoyl-[acyl-carrier protein] + Malonyl-[acyl-carrier protein] <=> 3-Oxotetradecanoyl-[acp] + CO2 + Acyl-carrier protein (R04726, EC 2.3.1.179, 2.3.1.41). Catalysed by 3-oxoacyl-[acyl-carrier-protein] synthase I: E5677_01235; 3-oxoacyl-[acyl-carrier-protein] synthase II: fabF.
(22) 3-Oxotetradecanoyl-[acp] => (3R)-3-Hydroxytetradecanoyl-[acyl-carrier protein]. (3R)-3-Hydroxytetradecanoyl-[acyl-carrier protein] + NADP+ <=> 3-Oxotetradecanoyl-[acp] + NADPH + H+ (R04566, EC 1.1.1.100). Catalysed by 3-oxoacyl-[acyl-carrier protein] reductase: E5677_08235, fabG.
(23) (3R)-3-Hydroxytetradecanoyl-[acyl-carrier protein] => trans-Tetradec-2-enoyl-[acp]. (3R)-3-Hydroxytetradecanoyl-[acyl-carrier protein] <=> trans-Tetradec-2-enoyl-[acp] + H2O (R04568, EC 4.2.1.59). Catalysed by 3-hydroxyacyl-[acyl-carrier-protein] dehydratase: fabZ.
(24) trans-Tetradec-2-enoyl-[acp] => Tetradecanoyl-[acp]. Tetradecanoyl-[acp] + NAD+ <=> trans-Tetradec-2-enoyl-[acp] + NADH + H+ (R04966, EC 1.3.1.9). Catalysed by enoyl-[acyl-carrier protein] reductase I: E5677_06270. Alternatively: Tetradecanoyl-[acp] + NADP+ <=> trans-Tetradec-2-enoyl-[acp] + NADPH + H+ (R04967, EC 1.3.1.10). Catalysed by enoyl-[acyl-carrier protein] reductase I: E5677_06270.
(25) Tetradecanoyl-[acp] + Malonyl-[acyl-carrier protein] => 3-Oxohexadecanoyl-[acp]. Tetradecanoyl-[acp] + Malonyl-[acyl-carrier protein] <=> 3-Oxohexadecanoyl-[acp] + CO2 + Acyl-carrier protein (R04968, EC 2.3.1.179, 2.3.1.41). Catalysed by 3-oxoacyl-[acyl-carrier-protein] synthase I: E5677_01235; 3-oxoacyl-[acyl-carrier-protein] synthase II: fabF.
(26) 3-Oxohexadecanoyl-[acp] => (3R)-3-Hydroxypalmitoyl-[acyl-carrier protein]. (3R)-3-Hydroxypalmitoyl-[acyl-carrier protein] + NADP+ <=> 3-Oxohexadecanoyl-[acp] + NADPH + H+ (R04543, EC 1.1.1.100). Catalysed by 3-oxoacyl-[acyl-carrier protein] reductase: E5677_08235, fabG.
(27) (3R)-3-Hydroxypalmitoyl-[acyl-carrier protein] => trans-Hexadec-2-enoyl-[acp]. (3R)-3-Hydroxypalmitoyl-[acyl-carrier protein] <=> trans-Hexadec-2-enoyl-[acp] + H2O (R04544, EC 4.2.1.59). Catalysed by 3-hydroxyacyl-[acyl-carrier-protein] dehydratase: fabZ.
(28) trans-Hexadec-2-enoyl-[acp] => Hexadecanoyl-[acp]. Hexadecanoyl-[acp] + NAD+ <=> trans-Hexadec-2-enoyl-[acp] + NADH + H+ (R04969, EC 1.3.1.9). Catalysed by enoyl-[acyl-carrier protein] reductase I: E5677_06270. Alternatively: Hexadecanoyl-[acp] + NADP+ <=> trans-Hexadec-2-enoyl-[acp] + NADPH + H+ (R04970, EC 1.3.1.10). Catalysed by enoyl-[acyl-carrier protein] reductase I: E5677_06270.

## Reaction sequence 2 (genes listed for only part of it)
(1) Palmitoyl-CoA => trans-Hexadec-2-enoyl-CoA. Palmitoyl-CoA + FAD <=> trans-Hexadec-2-enoyl-CoA + FADH2 (R01279, EC 1.3.8.7). Catalysed by acyl-CoA dehydrogenase: E5677_04895, E5677_07640.
(2) trans-Hexadec-2-enoyl-CoA <=> (S)-3-Hydroxyhexadecanoyl-CoA. (S)-3-Hydroxyhexadecanoyl-CoA <=> trans-Hexadec-2-enoyl-CoA + H2O (R04738, EC 4.2.1.17). Catalysed by enoyl-CoA hydratase: E5677_06985; 3-hydroxyacyl-CoA dehydrogenase / enoyl-CoA hydratase / 3-hydroxybutyryl-CoA epimerase: E5677_04905; 3-hydroxyacyl-CoA dehydrogenase / enoyl-CoA hydratase / 3-hydroxybutyryl-CoA epimerase / enoyl-CoA isomerase: fadB (E5677_01065).
(3) (S)-3-Hydroxyhexadecanoyl-CoA <=> 3-Oxopalmitoyl-CoA. (S)-3-Hydroxyhexadecanoyl-CoA + NAD+ <=> 3-Oxopalmitoyl-CoA + NADH + H+ (R04737, EC 1.1.1.35). Catalysed by 3-hydroxyacyl-CoA dehydrogenase / enoyl-CoA hydratase / 3-hydroxybutyryl-CoA epimerase: E5677_04905; 3-hydroxyacyl-CoA dehydrogenase / enoyl-CoA hydratase / 3-hydroxybutyryl-CoA epimerase / enoyl-CoA isomerase: fadB.
(4) 3-Oxopalmitoyl-CoA <=> Tetradecanoyl-CoA + Acetyl-CoA. Tetradecanoyl-CoA + Acetyl-CoA <=> CoA + 3-Oxopalmitoyl-CoA (R03991, EC 2.3.1.16). Catalysed by acetyl-CoA acyltransferase: fadA (E5677_01070).
(5) Tetradecanoyl-CoA => trans-Tetradec-2-enoyl-CoA. Tetradecanoyl-CoA + FAD <=> trans-Tetradec-2-enoyl-CoA + FADH2 (R03990, EC 1.3.8.7). Catalysed by acyl-CoA dehydrogenase: E5677_04895, E5677_07640.
(6) trans-Tetradec-2-enoyl-CoA <=> (S)-3-Hydroxytetradecanoyl-CoA. (S)-3-Hydroxytetradecanoyl-CoA <=> trans-Tetradec-2-enoyl-CoA + H2O (R04740, EC 4.2.1.17). Catalysed by enoyl-CoA hydratase: E5677_06985; 3-hydroxyacyl-CoA dehydrogenase / enoyl-CoA hydratase / 3-hydroxybutyryl-CoA epimerase: E5677_04905; 3-hydroxyacyl-CoA dehydrogenase / enoyl-CoA hydratase / 3-hydroxybutyryl-CoA epimerase / enoyl-CoA isomerase: fadB.
(7) (S)-3-Hydroxytetradecanoyl-CoA <=> 3-Oxotetradecanoyl-CoA. (S)-3-Hydroxytetradecanoyl-CoA + NAD+ <=> 3-Oxotetradecanoyl-CoA + NADH (R04739, EC 1.1.1.35). Catalysed by 3-hydroxyacyl-CoA dehydrogenase / enoyl-CoA hydratase / 3-hydroxybutyryl-CoA epimerase: E5677_04905; 3-hydroxyacyl-CoA dehydrogenase / enoyl-CoA hydratase / 3-hydroxybutyryl-CoA epimerase / enoyl-CoA isomerase: fadB.
(8) 3-Oxotetradecanoyl-CoA <=> Lauroyl-CoA + Acetyl-CoA. Lauroyl-CoA + Acetyl-CoA <=> CoA + 3-Oxotetradecanoyl-CoA (R03858, EC 2.3.1.16). Catalysed by acetyl-CoA acyltransferase: fadA.
(9) Lauroyl-CoA => 2-trans-Dodecenoyl-CoA. Lauroyl-CoA + FAD <=> 2-trans-Dodecenoyl-CoA + FADH2 (R03857, EC 1.3.8.7). Catalysed by acyl-CoA dehydrogenase: E5677_04895, E5677_07640.
(10) 2-trans-Dodecenoyl-CoA <=> (S)-3-Hydroxydodecanoyl-CoA. (S)-3-Hydroxydodecanoyl-CoA <=> 2-trans-Dodecenoyl-CoA + H2O (R04170, EC 4.2.1.17). Catalysed by enoyl-CoA hydratase: E5677_06985; 3-hydroxyacyl-CoA dehydrogenase / enoyl-CoA hydratase / 3-hydroxybutyryl-CoA epimerase: E5677_04905; 3-hydroxyacyl-CoA dehydrogenase / enoyl-CoA hydratase / 3-hydroxybutyryl-CoA epimerase / enoyl-CoA isomerase: fadB.
(11) (S)-3-Hydroxydodecanoyl-CoA <=> 3-Oxododecanoyl-CoA. (S)-3-Hydroxydodecanoyl-CoA + NAD+ <=> 3-Oxododecanoyl-CoA + NADH + H+ (R04741, EC 1.1.1.35). Catalysed by 3-hydroxyacyl-CoA dehydrogenase / enoyl-CoA hydratase / 3-hydroxybutyryl-CoA epimerase: E5677_04905; 3-hydroxyacyl-CoA dehydrogenase / enoyl-CoA hydratase / 3-hydroxybutyryl-CoA epimerase / enoyl-CoA isomerase: fadB.
(12) 3-Oxododecanoyl-CoA <=> Decanoyl-CoA + Acetyl-CoA. Decanoyl-CoA + Acetyl-CoA <=> CoA + 3-Oxododecanoyl-CoA (R04742, EC 2.3.1.16). Catalysed by acetyl-CoA acyltransferase: fadA.
(13) Decanoyl-CoA => trans-Dec-2-enoyl-CoA. Decanoyl-CoA + FAD <=> trans-Dec-2-enoyl-CoA + FADH2 (R04754, EC 1.3.8.7). Catalysed by acyl-CoA dehydrogenase: E5677_04895, E5677_07640.
(14) trans-Dec-2-enoyl-CoA <=> (S)-Hydroxydecanoyl-CoA. (S)-Hydroxydecanoyl-CoA <=> trans-Dec-2-enoyl-CoA + H2O (R04744, EC 4.2.1.17). Catalysed by enoyl-CoA hydratase: E5677_06985; 3-hydroxyacyl-CoA dehydrogenase / enoyl-CoA hydratase / 3-hydroxybutyryl-CoA epimerase: E5677_04905; 3-hydroxyacyl-CoA dehydrogenase / enoyl-CoA hydratase / 3-hydroxybutyryl-CoA epimerase / enoyl-CoA isomerase: fadB.
(15) (S)-Hydroxydecanoyl-CoA <=> 3-Oxodecanoyl-CoA. Reaction R04743.
(16) 3-Oxodecanoyl-CoA <=> Octanoyl-CoA + Acetyl-CoA. Octanoyl-CoA + Acetyl-CoA <=> CoA + 3-Oxodecanoyl-CoA (R03778, EC 2.3.1.16). Catalysed by acetyl-CoA acyltransferase: fadA.
(17) Octanoyl-CoA => trans-Oct-2-enoyl-CoA. Octanoyl-CoA + FAD <=> trans-Oct-2-enoyl-CoA + FADH2 (R03777, EC 1.3.8.7). Catalysed by acyl-CoA dehydrogenase: E5677_04895, E5677_07640.
(18) trans-Oct-2-enoyl-CoA <=> (S)-3-Hydroxyoctanoyl-CoA. (S)-3-Hydroxyoctanoyl-CoA <=> trans-Oct-2-enoyl-CoA + H2O (R04746, EC 4.2.1.17). Catalysed by enoyl-CoA hydratase: E5677_06985; 3-hydroxyacyl-CoA dehydrogenase / enoyl-CoA hydratase / 3-hydroxybutyryl-CoA epimerase: E5677_04905; 3-hydroxyacyl-CoA dehydrogenase / enoyl-CoA hydratase / 3-hydroxybutyryl-CoA epimerase / enoyl-CoA isomerase: fadB.
(19) (S)-3-Hydroxyoctanoyl-CoA <=> 3-Oxooctanoyl-CoA. (S)-3-Hydroxyoctanoyl-CoA + NAD+ <=> 3-Oxooctanoyl-CoA + NADH + H+ (R04745, EC 1.1.1.35). Catalysed by 3-hydroxyacyl-CoA dehydrogenase / enoyl-CoA hydratase / 3-hydroxybutyryl-CoA epimerase: E5677_04905; 3-hydroxyacyl-CoA dehydrogenase / enoyl-CoA hydratase / 3-hydroxybutyryl-CoA epimerase / enoyl-CoA isomerase: fadB.
(20) 3-Oxooctanoyl-CoA <=> Hexanoyl-CoA + Acetyl-CoA. Hexanoyl-CoA + Acetyl-CoA <=> CoA + 3-Oxooctanoyl-CoA (R04747, EC 2.3.1.16). Catalysed by acetyl-CoA acyltransferase: fadA.
(21) Hexanoyl-CoA => trans-Hex-2-enoyl-CoA. Hexanoyl-CoA + FAD <=> trans-Hex-2-enoyl-CoA + FADH2 (R04751, EC 1.3.8.7). Catalysed by acyl-CoA dehydrogenase: E5677_04895, E5677_07640.
(22) trans-Hex-2-enoyl-CoA <=> (S)-Hydroxyhexanoyl-CoA. (S)-Hydroxyhexanoyl-CoA <=> trans-Hex-2-enoyl-CoA + H2O (R04749, EC 4.2.1.17). Catalysed by enoyl-CoA hydratase: E5677_06985; 3-hydroxyacyl-CoA dehydrogenase / enoyl-CoA hydratase / 3-hydroxybutyryl-CoA epimerase: E5677_04905; 3-hydroxyacyl-CoA dehydrogenase / enoyl-CoA hydratase / 3-hydroxybutyryl-CoA epimerase / enoyl-CoA isomerase: fadB.
(23) (S)-Hydroxyhexanoyl-CoA <=> 3-Oxohexanoyl-CoA. (S)-Hydroxyhexanoyl-CoA + NAD+ <=> 3-Oxohexanoyl-CoA + NADH + H+ (R04748, EC 1.1.1.35). Catalysed by 3-hydroxyacyl-CoA dehydrogenase / enoyl-CoA hydratase / 3-hydroxybutyryl-CoA epimerase: E5677_04905; 3-hydroxyacyl-CoA dehydrogenase / enoyl-CoA hydratase / 3-hydroxybutyryl-CoA epimerase / enoyl-CoA isomerase: fadB.
(24) 3-Oxohexanoyl-CoA <=> Butanoyl-CoA + Acetyl-CoA. Acetyl-CoA + Butanoyl-CoA <=> CoA + 3-Oxohexanoyl-CoA (R01177, EC 2.3.1.16, 2.3.1.9). Catalysed by acetyl-CoA C-acetyltransferase: E5677_04900, E5677_08240, E5677_11825; acetyl-CoA acyltransferase: fadA.
(25) Butanoyl-CoA <=> Crotonoyl-CoA. Butanoyl-CoA + FAD <=> FADH2 + Crotonoyl-CoA (R01175, EC 1.3.8.7). Catalysed by acyl-CoA dehydrogenase: E5677_04895, E5677_07640.
(26) Crotonoyl-CoA <=> (S)-3-Hydroxybutanoyl-CoA. (S)-3-Hydroxybutanoyl-CoA <=> Crotonoyl-CoA + H2O (R03026, EC 4.2.1.17). Catalysed by enoyl-CoA hydratase: E5677_06985; 3-hydroxyacyl-CoA dehydrogenase / enoyl-CoA hydratase / 3-hydroxybutyryl-CoA epimerase: E5677_04905; 3-hydroxyacyl-CoA dehydrogenase / enoyl-CoA hydratase / 3-hydroxybutyryl-CoA epimerase / enoyl-CoA isomerase: fadB.
(27) (S)-3-Hydroxybutanoyl-CoA <=> Acetoacetyl-CoA. (S)-3-Hydroxybutanoyl-CoA + NAD+ <=> Acetoacetyl-CoA + NADH + H+ (R01975, EC 1.1.1.35). Catalysed by 3-hydroxyacyl-CoA dehydrogenase / enoyl-CoA hydratase / 3-hydroxybutyryl-CoA epimerase: E5677_04905; 3-hydroxyacyl-CoA dehydrogenase / enoyl-CoA hydratase / 3-hydroxybutyryl-CoA epimerase / enoyl-CoA isomerase: fadB.
(28) Acetoacetyl-CoA <=> Acetyl-CoA. 2 Acetyl-CoA <=> CoA + Acetoacetyl-CoA (R00238, EC 2.3.1.16, 2.3.1.9). Catalysed by acetyl-CoA C-acetyltransferase: E5677_04900, E5677_08240, E5677_11825; acetyl-CoA acyltransferase: fadA.

## Reaction sequence 3 (genes listed for only part of it)
(1) Acetyl-CoA => Malonyl-CoA. ATP + Acetyl-CoA + HCO3- <=> ADP + Orthophosphate + Malonyl-CoA (R00742, EC 6.4.1.2). Catalysed by acetyl-CoA carboxylase, biotin carboxylase subunit: accC (E5677_07095), accC (E5677_07780); acetyl-CoA carboxylase carboxyl transferase subunit alpha: E5677_12455; acetyl-CoA carboxylase carboxyl transferase subunit beta: E5677_10650; acetyl-CoA carboxylase biotin carboxyl carrier protein: E5677_07070, accB (E5677_07100), accB (E5677_07775).
(2) Malonyl-CoA => Malonyl-[acyl-carrier protein]. Malonyl-CoA + Acyl-carrier protein <=> CoA + Malonyl-[acyl-carrier protein] (R01626, EC 2.3.1.39). Catalysed by [acyl-carrier-protein] S-malonyltransferase: mdcH (E5677_04960), fabD (E5677_10415).
(3) From the substrate of step 1: Acetyl-CoA => Acetyl-[acyl-carrier protein]. Reaction R01624.
(4) Acetyl-[acyl-carrier protein] + Malonyl-[acyl-carrier protein] => Acetoacetyl-[acp]. Reaction R04355 (E5677_01235, fabF), as in step 1 of reaction sequence 1.

## Further reactions
* Hexadecanoic acid => Palmitoyl-CoA. ATP + Hexadecanoic acid + CoA <=> AMP + Palmitoyl-CoA + Diphosphate (R01280, EC 6.2.1.3). Catalysed by long-chain-fatty-acid---CoA ligase: E5677_01420, E5677_01425, E5677_05395, E5677_07620.
* Hexadecanoyl-[acp] => 3-Oxostearoyl-[acp]. Hexadecanoyl-[acp] + Malonyl-[acyl-carrier protein] <=> 3-Oxostearoyl-[acp] + Acyl-carrier protein + CO2 (R07762, EC 2.3.1.179, 2.3.1.41). Catalysed by 3-oxoacyl-[acyl-carrier-protein] synthase I: E5677_01235; 3-oxoacyl-[acyl-carrier-protein] synthase II: fabF.
* 3-Oxostearoyl-[acp] => (3R)-3-Hydroxyoctadecanoyl-[acyl-carrier protein]. 3-Oxostearoyl-[acp] + NADPH + H+ <=> (3R)-3-Hydroxyoctadecanoyl-[acyl-carrier protein] + NADP+ (R07763, EC 1.1.1.100). Catalysed by 3-oxoacyl-[acyl-carrier protein] reductase: E5677_08235, fabG.
* (3R)-3-Hydroxyoctadecanoyl-[acyl-carrier protein] => (2E)-Octadecenoyl-[acp]. (3R)-3-Hydroxyoctadecanoyl-[acyl-carrier protein] <=> (2E)-Octadecenoyl-[acp] + H2O (R07764, EC 2.3.1.-, 4.2.1.-). Catalysed by 3-hydroxyacyl-[acyl-carrier-protein] dehydratase: fabZ.
* (2E)-Octadecenoyl-[acp] => Octadecanoyl-[acyl-carrier protein]. (2E)-Octadecenoyl-[acp] + NADH + H+ <=> Octadecanoyl-[acyl-carrier protein] + NAD+ (R07765, EC 1.3.1.9). Catalysed by enoyl-[acyl-carrier protein] reductase I: E5677_06270.
* Links Stearoyl-CoA and Oleoyl-CoA. Stearoyl-CoA + 2 Ferrocytochrome b5 + Oxygen + 2 H+ <=> Oleoyl-CoA + 2 Ferricytochrome b5 + 2 H2O (R02222, EC 1.14.19.1). Catalysed by stearoyl-CoA desaturase (Delta-9 desaturase): E5677_05620.
* Links Stearoyl-CoA and Oleoyl-CoA. Stearoyl-CoA + NADPH + H+ + Oxygen <=> Oleoyl-CoA + NADP+ + 2 H2O (R12048, EC 1.14.19.-). Catalysed by NADPH-dependent stearoyl-CoA 9-desaturase: E5677_12630.

This pathway is Fatty acid metabolism - Psychrobacter sp. PAMC27889.
KEGG pathway psyp01212
Class: Pathway map

## Modules complete in this genome
* beta-Oxidation, acyl-CoA synthesis (M00086)
* Fatty acid biosynthesis, elongation (M00083)
* beta-Oxidation (M00087)
